Riboflavin metabolism in Bifidobacteriaceae bacterium NR043
Subsystem of 2676753.3 (emmamglass/bacterialvaginosis_interactions), a genome-scale metabolic model of Bifidobacteriaceae bacterium NR043. It holds 4 reactions and 3 genes.
The model file names no subsystems; reactions are grouped by the subsystem or pathway that their identifiers have in BiGG, VMH, KEGG or MetaCyc, so a group may be only a fragment of its pathway.
Gene identifiers with a prefix, such as sbr:SY1_23010, appear to be sequence matches in KEGG and can belong to other species.

reaction | equation | compartment | EC | gene rule | PMID
ATP:riboflavin 5'-phosphotransferase | Riboflavin + ATP <=> FMN + ADP | cytosol | 2.7.1.26 | sbr:SY1_23010 or gva:HMPREF0424_0288 | -
ATP:FMN adenylyltransferase | ATP + FMN => FAD + PPi | cytosol | 2.7.7.2 | sbr:SY1_23010 or gva:HMPREF0424_0288 | -
5-amino-6-(5-phosphoribitylamino)uracil phosphatase | 5-Amino-6--5-phosphoribitylaminouracil + H2O => 4--1-D-Ribitylamino-5-aminouracil + Phosphate | cytosol | 3.1.3.-, 3.1.3.104 | cpat:CLPA_c11640 | -
FAD nucleotidohydrolase | FAD + H2O => FMN + AMP + 2 H+ | cytosol | 3.6.1.18, 3.6.1.9 | - | -

Genes: sbr:SY1_23010, gva:HMPREF0424_0288, cpat:CLPA_c11640